AGORA2 Staphylococcus aureus M0692: Alanine and aspartate metabolism
Organism: Staphylococcus aureus M0692
8 reactions and 8 genes.

1. L-alanine dehydrogenase (ALAD_L), EC 1.4.1.1
   L-alanine + H2O + NAD+ => H+ + NADH + Ammonium + Pyruvate  (cytosol)
   Genes: 1158693.3.2009.peg or 1158693.3.2322.peg

2. Alanine Racemase (ALAR), EC 5.1.1.1
   L-alanine <=> D-alanine  (cytosol)
   Genes: 1158693.3.2662.peg

3. D-alanine--D-alanine ligase (EC 6.3.2.4) (ALAALA)
   2 D-alanine + ATP => ADP + D-Alanyl-D-alanine + H+ + phosphate  (cytosol)

4. Argininosuccinate Lyase (ARGSL), EC 4.3.2.1
   N(omega)-(L-Arginino)succinate <=> L-arginine + Fumarate  (cytosol)
   Genes: 1158693.3.1457_26.peg or 1158693.3.2518_25.peg

5. Argininosuccinate Synthase (ARGSS), EC 6.3.4.5
   L-aspartate + ATP + L-citrulline => AMP + N(omega)-(L-Arginino)succinate + H+ + Diphosphate  (cytosol)
   Genes: 1158693.3.1458_23.peg

6. Asparagine Synthase (Glutamine-Hydrolysing) (ASNS1), EC 6.3.5.4
   L-aspartate + ATP + L-glutamine + H2O => AMP + L-asparagine + L-glutamate + H+ + Diphosphate  (cytosol)

7. L-Asparagine Amidohydrolase / Cyanoamino Acid Metabolism / Nitrogen Metabolism Ec:3.5.1.1 Ec:3.5.1.38 (r0127)
   L-asparagine + H2O => L-aspartate + Ammonium  (cytosol)
   Genes: 1158693.3.2047_15.peg

8. Aspartate Transaminase (ASPTA), EC 2.6.1.1
   2-Oxoglutarate + L-aspartate <=> L-glutamate + Oxaloacetate  (cytosol)
   Genes: 1158693.3.2547.peg